Organism: Homo sapiens

Associated metabolites:
PC(14:0/20:4(5E,8Z,12Z,14Z)-OH(11R)); PC(14:0/20:4(5Z,7E,11Z,14Z)-OH(9)); PC(14:0/20:4(5Z,8Z,10E,14Z)-OH(12S)); PC(14:0/20:4(5Z,8Z,11Z,13E)+=O(15)); PC(14:0/20:4(5Z,8Z,11Z,13E)-OH(15S)); PC(14:0/20:4(5Z,8Z,11Z,14Z)-OH(16R)); PC(14:0/20:4(5Z,8Z,11Z,14Z)-OH(17)); PC(14:0/20:4(5Z,8Z,11Z,14Z)-OH(18R)); PC(14:0/20:4(5Z,8Z,11Z,14Z)-OH(19S)); PC(14:0/20:4(5Z,8Z,11Z,14Z)-OH(20)); PC(14:0/20:4(6E,8Z,11Z,13E)-2OH(5S,15S)); PC(14:0/20:4(6E,8Z,11Z,14Z)+=O(5)); PC(14:0/20:4(6E,8Z,11Z,14Z)-OH(5S)); PC(14:0/20:4(6Z,8E,10E,14Z)-2OH(5S,12R)); PC(14:0/20:4(7E,9E,11Z,13E)-3OH(5S,6R,15S)); PC(14:0/20:4(8Z,11Z,14Z,17Z)-2OH(5S,6R)); PC(14:0/20:5(5Z,8Z,10E,14Z,17Z)-OH(12)); PC(14:0/20:5(5Z,8Z,11Z,14Z,16E)-OH(18)); PC(14:0/20:5(5Z,8Z,11Z,14Z,16E)-OH(18R)); PC(14:0/20:5(6E,8Z,11Z,14Z,17Z)-OH(5)); PC(14:0/20:5(7Z,9Z,11E,13E,17Z)-3OH(5,6,15)); PC(14:0/22:5(4Z,7Z,10Z,13Z,19Z)-O(16,17)); PC(14:0/22:6(4Z,7Z,10Z,12E,16Z,19Z)-OH(14)); PC(14:0/22:6(4Z,7Z,10Z,13E,15E,19Z)-OH(17)); PC(14:0/22:6(4Z,7Z,11E,13Z,15E,19Z)-2OH(10S,17)); PC(14:0/22:6(4Z,8Z,10Z,13Z,16Z,19Z)-OH(7)); PC(14:0/22:6(5Z,7Z,10Z,13Z,16Z,19Z)-OH(4)); PC(14:0/22:6(5Z,8E,10Z,13Z,15E,19Z)-2OH(7S, 17S)); PC(14:0/5-iso PGF2VI); PC(14:0/6 keto-PGF1alpha); PC(14:0/LTE4); PC(14:0/PGD1); PC(14:0/PGD2); PC(14:0/PGE1); PC(14:0/PGE2); PC(14:0/PGF1alpha); PC(14:0/PGF2alpha); PC(14:0/PGJ2); PC(14:0/TXB2); PC(14:1(9Z)/18:1(12Z)-2OH(9,10)); PC(14:1(9Z)/18:1(12Z)-O(9S,10R)); PC(14:1(9Z)/18:1(9Z)-O(12,13)); PC(14:1(9Z)/18:2(10E,12Z)+=O(9)); PC(14:1(9Z)/18:2(9Z,11E)+=O(13)); PC(14:1(9Z)/18:3(10,12,15)-OH(9)); PC(14:1(9Z)/18:3(9,11,15)-OH(13)); PC(14:1(9Z)/20:3(5Z,11Z,14Z)-O(8,9)); PC(14:1(9Z)/20:3(5Z,8Z,11Z)-O(14R,15S)); PC(14:1(9Z)/20:3(5Z,8Z,14Z)-O(11S,12R)); PC(14:1(9Z)/20:3(6,8,11)-OH(5)); PC(14:1(9Z)/20:3(8Z,11Z,14Z)-2OH(5,6)); PC(14:1(9Z)/20:3(8Z,11Z,14Z)-O(5,6)); PC(14:1(9Z)/20:4(5E,8Z,12Z,14Z)-OH(11R)); PC(14:1(9Z)/20:4(5Z,7E,11Z,14Z)-OH(9)); PC(14:1(9Z)/20:4(5Z,8Z,10E,14Z)-OH(12S)); PC(14:1(9Z)/20:4(5Z,8Z,11Z,13E)+=O(15)); PC(14:1(9Z)/20:4(5Z,8Z,11Z,13E)-OH(15S)); PC(14:1(9Z)/20:4(5Z,8Z,11Z,14Z)-OH(16R)); PC(14:1(9Z)/20:4(5Z,8Z,11Z,14Z)-OH(17)); PC(14:1(9Z)/20:4(5Z,8Z,11Z,14Z)-OH(18R)); PC(14:1(9Z)/20:4(5Z,8Z,11Z,14Z)-OH(19S)); PC(14:1(9Z)/20:4(5Z,8Z,11Z,14Z)-OH(20)); PC(14:1(9Z)/20:4(6E,8Z,11Z,13E)-2OH(5S,15S)); PC(14:1(9Z)/20:4(6E,8Z,11Z,14Z)+=O(5)); PC(14:1(9Z)/20:4(6E,8Z,11Z,14Z)-OH(5S)); PC(14:1(9Z)/20:4(6Z,8E,10E,14Z)-2OH(5S,12R)); PC(14:1(9Z)/20:4(7E,9E,11Z,13E)-3OH(5S,6R,15S)); PC(14:1(9Z)/20:4(8Z,11Z,14Z,17Z)-2OH(5S,6R)); PC(14:1(9Z)/20:5(5Z,8Z,10E,14Z,17Z)-OH(12)); PC(14:1(9Z)/20:5(5Z,8Z,11Z,14Z,16E)-OH(18)); PC(14:1(9Z)/20:5(5Z,8Z,11Z,14Z,16E)-OH(18R)); PC(14:1(9Z)/20:5(6E,8Z,11Z,14Z,17Z)-OH(5)); PC(14:1(9Z)/20:5(7Z,9Z,11E,13E,17Z)-3OH(5,6,15)); PC(14:1(9Z)/22:5(4Z,7Z,10Z,13Z,19Z)-O(16,17)); PC(14:1(9Z)/22:6(4Z,7Z,10Z,12E,16Z,19Z)-OH(14)); PC(14:1(9Z)/22:6(4Z,7Z,10Z,13E,15E,19Z)-OH(17)); PC(14:1(9Z)/22:6(4Z,7Z,11E,13Z,15E,19Z)-2OH(10S,17)); PC(14:1(9Z)/22:6(4Z,8Z,10Z,13Z,16Z,19Z)-OH(7)); PC(14:1(9Z)/22:6(5Z,7Z,10Z,13Z,16Z,19Z)-OH(4)); PC(14:1(9Z)/22:6(5Z,8E,10Z,13Z,15E,19Z)-2OH(7S, 17S)); PC(14:1(9Z)/5-iso PGF2VI); PC(14:1(9Z)/6 keto-PGF1alpha); PC(14:1(9Z)/LTE4); PC(14:1(9Z)/PGD1); PC(14:1(9Z)/PGD2); PC(14:1(9Z)/PGE1); PC(14:1(9Z)/PGE2); PC(14:1(9Z)/PGF1alpha); PC(14:1(9Z)/PGF2alpha); PC(14:1(9Z)/PGJ2); PC(14:1(9Z)/TXB2); PC(15:0/18:1(12Z)-2OH(9,10)); PC(15:0/18:1(12Z)-O(9S,10R)); PC(15:0/18:1(9Z)-O(12,13)); PC(15:0/18:2(10E,12Z)+=O(9)); PC(15:0/18:2(9Z,11E)+=O(13)); PC(15:0/18:3(10,12,15)-OH(9)); PC(15:0/18:3(9,11,15)-OH(13)); PC(15:0/20:3(5Z,11Z,14Z)-O(8,9)); PC(15:0/20:3(5Z,8Z,11Z)-O(14R,15S)); PC(15:0/20:3(5Z,8Z,14Z)-O(11S,12R)); PC(15:0/20:3(6,8,11)-OH(5)); PC(15:0/20:3(8Z,11Z,14Z)-2OH(5,6)); PC(15:0/20:3(8Z,11Z,14Z)-O(5,6)); PC(15:0/20:4(5E,8Z,12Z,14Z)-OH(11R)); PC(15:0/20:4(5Z,7E,11Z,14Z)-OH(9)); PC(15:0/20:4(5Z,8Z,10E,14Z)-OH(12S)); PC(15:0/20:4(5Z,8Z,11Z,13E)+=O(15)); PC(15:0/20:4(5Z,8Z,11Z,13E)-OH(15S)); PC(15:0/20:4(5Z,8Z,11Z,14Z)-OH(16R)); PC(15:0/20:4(5Z,8Z,11Z,14Z)-OH(17)); PC(15:0/20:4(5Z,8Z,11Z,14Z)-OH(18R)); PC(15:0/20:4(5Z,8Z,11Z,14Z)-OH(19S)); PC(15:0/20:4(5Z,8Z,11Z,14Z)-OH(20)); PC(15:0/20:4(6E,8Z,11Z,13E)-2OH(5S,15S)); PC(15:0/20:4(6E,8Z,11Z,14Z)+=O(5)); PC(15:0/20:4(6E,8Z,11Z,14Z)-OH(5S)); PC(15:0/20:4(6Z,8E,10E,14Z)-2OH(5S,12R)); PC(15:0/20:4(7E,9E,11Z,13E)-3OH(5S,6R,15S)); PC(15:0/20:4(8Z,11Z,14Z,17Z)-2OH(5S,6R)); PC(15:0/20:5(5Z,8Z,10E,14Z,17Z)-OH(12)); PC(15:0/20:5(5Z,8Z,11Z,14Z,16E)-OH(18)); PC(15:0/20:5(5Z,8Z,11Z,14Z,16E)-OH(18R)); PC(15:0/20:5(6E,8Z,11Z,14Z,17Z)-OH(5)); PC(15:0/20:5(7Z,9Z,11E,13E,17Z)-3OH(5,6,15)); PC(15:0/22:5(4Z,7Z,10Z,13Z,19Z)-O(16,17)); PC(15:0/22:6(4Z,7Z,10Z,12E,16Z,19Z)-OH(14)); PC(15:0/22:6(4Z,7Z,10Z,13E,15E,19Z)-OH(17)); PC(15:0/22:6(4Z,7Z,11E,13Z,15E,19Z)-2OH(10S,17)); PC(15:0/22:6(4Z,8Z,10Z,13Z,16Z,19Z)-OH(7)); PC(15:0/22:6(5Z,7Z,10Z,13Z,16Z,19Z)-OH(4)); PC(15:0/22:6(5Z,8E,10Z,13Z,15E,19Z)-2OH(7S, 17S)); PC(15:0/5-iso PGF2VI); PC(15:0/6 keto-PGF1alpha); PC(15:0/LTE4); PC(15:0/PGD1); PC(15:0/PGD2); PC(15:0/PGE1); PC(15:0/PGE2); PC(15:0/PGF1alpha); PC(15:0/PGF2alpha); PC(15:0/PGJ2); PC(15:0/TXB2); PC(16:0/18:1(12Z)-2OH(9,10)); PC(16:0/18:1(12Z)-O(9S,10R)); PC(16:0/18:1(9Z)-O(12,13)); PC(16:0/18:2(10E,12Z)+=O(9)); PC(16:0/18:2(9Z,11E)+=O(13)); PC(16:0/18:3(10,12,15)-OH(9)); PC(16:0/18:3(9,11,15)-OH(13)); PC(16:0/19:0); PC(16:0/20:3(5Z,11Z,14Z)-O(8,9)); PC(16:0/20:3(5Z,8Z,11Z)-O(14R,15S)); PC(16:0/20:3(5Z,8Z,14Z)-O(11S,12R)); PC(16:0/20:3(6,8,11)-OH(5)); PC(16:0/20:3(8Z,11Z,14Z)-2OH(5,6)); PC(16:0/20:3(8Z,11Z,14Z)-O(5,6)); PC(16:0/20:4(5E,8Z,12Z,14Z)-OH(11R)); PC(16:0/20:4(5Z,7E,11Z,14Z)-OH(9)); PC(16:0/20:4(5Z,8Z,10E,14Z)-OH(12S)); PC(16:0/20:4(5Z,8Z,11Z,13E)+=O(15)); PC(16:0/20:4(5Z,8Z,11Z,13E)-OH(15S)); PC(16:0/20:4(5Z,8Z,11Z,14Z)-OH(16R)); PC(16:0/20:4(5Z,8Z,11Z,14Z)-OH(17)); PC(16:0/20:4(5Z,8Z,11Z,14Z)-OH(18R)); PC(16:0/20:4(5Z,8Z,11Z,14Z)-OH(19S)); PC(16:0/20:4(5Z,8Z,11Z,14Z)-OH(20)); PC(16:0/20:4(6E,8Z,11Z,13E)-2OH(5S,15S)); PC(16:0/20:4(6E,8Z,11Z,14Z)+=O(5)); PC(16:0/20:4(6E,8Z,11Z,14Z)-OH(5S)); PC(16:0/20:4(6Z,8E,10E,14Z)-2OH(5S,12R)); PC(16:0/20:4(7E,9E,11Z,13E)-3OH(5S,6R,15S)); PC(16:0/20:4(8Z,11Z,14Z,17Z)-2OH(5S,6R)); PC(16:0/20:5(5Z,8Z,10E,14Z,17Z)-OH(12)); PC(16:0/20:5(5Z,8Z,11Z,14Z,16E)-OH(18)); PC(16:0/20:5(5Z,8Z,11Z,14Z,16E)-OH(18R)); PC(16:0/20:5(6E,8Z,11Z,14Z,17Z)-OH(5)); PC(16:0/20:5(7Z,9Z,11E,13E,17Z)-3OH(5,6,15)); PC(16:0/22:5(4Z,7Z,10Z,13Z,19Z)-O(16,17)); PC(16:0/22:6(4Z,7Z,10Z,12E,16Z,19Z)-OH(14)); PC(16:0/22:6(4Z,7Z,10Z,13E,15E,19Z)-OH(17)); PC(16:0/22:6(4Z,7Z,11E,13Z,15E,19Z)-2OH(10S,17)); PC(16:0/22:6(4Z,8Z,10Z,13Z,16Z,19Z)-OH(7)); PC(16:0/22:6(5Z,7Z,10Z,13Z,16Z,19Z)-OH(4)); PC(16:0/22:6(5Z,8E,10Z,13Z,15E,19Z)-2OH(7S, 17S)); PC(16:0/5-iso PGF2VI); PC(16:0/6 keto-PGF1alpha); PC(16:0/LTE4); PC(16:0/PGD1); PC(16:0/PGD2); PC(16:0/PGE1); PC(16:0/PGE2); PC(16:0/PGF1alpha); PC(16:0/PGF2alpha); PC(16:0/PGJ2); PC(16:0/TXB2); PC(16:0p/22:6); PC(16:1(9E)/0:0); PC(16:1(9Z)/17:0); PC(16:1(9Z)/18:1(12Z)-2OH(9,10)); PC(16:1(9Z)/18:1(12Z)-O(9S,10R)); PC(16:1(9Z)/18:1(9Z)-O(12,13)); PC(16:1(9Z)/18:2(10E,12Z)+=O(9)); PC(16:1(9Z)/18:2(9Z,11E)+=O(13)); PC(16:1(9Z)/18:3(10,12,15)-OH(9)); PC(16:1(9Z)/18:3(9,11,15)-OH(13)); PC(16:1(9Z)/20:3(5Z,11Z,14Z)-O(8,9)); PC(16:1(9Z)/20:3(5Z,8Z,11Z)-O(14R,15S)); PC(16:1(9Z)/20:3(5Z,8Z,14Z)-O(11S,12R)); PC(16:1(9Z)/20:3(6,8,11)-OH(5)); PC(16:1(9Z)/20:3(8Z,11Z,14Z)-2OH(5,6)); PC(16:1(9Z)/20:3(8Z,11Z,14Z)-O(5,6)); PC(16:1(9Z)/20:4(5E,8Z,12Z,14Z)-OH(11R)); PC(16:1(9Z)/20:4(5Z,7E,11Z,14Z)-OH(9)); PC(16:1(9Z)/20:4(5Z,8Z,10E,14Z)-OH(12S)); PC(16:1(9Z)/20:4(5Z,8Z,11Z,13E)+=O(15)); PC(16:1(9Z)/20:4(5Z,8Z,11Z,13E)-OH(15S)); PC(16:1(9Z)/20:4(5Z,8Z,11Z,14Z)-OH(16R)); PC(16:1(9Z)/20:4(5Z,8Z,11Z,14Z)-OH(17)); PC(16:1(9Z)/20:4(5Z,8Z,11Z,14Z)-OH(18R)); PC(16:1(9Z)/20:4(5Z,8Z,11Z,14Z)-OH(19S)); PC(16:1(9Z)/20:4(5Z,8Z,11Z,14Z)-OH(20)); PC(16:1(9Z)/20:4(6E,8Z,11Z,13E)-2OH(5S,15S)); PC(16:1(9Z)/20:4(6E,8Z,11Z,14Z)+=O(5)); PC(16:1(9Z)/20:4(6E,8Z,11Z,14Z)-OH(5S)); PC(16:1(9Z)/20:4(6Z,8E,10E,14Z)-2OH(5S,12R)); PC(16:1(9Z)/20:4(7E,9E,11Z,13E)-3OH(5S,6R,15S)); PC(16:1(9Z)/20:4(8Z,11Z,14Z,17Z)-2OH(5S,6R)); PC(16:1(9Z)/20:5(5Z,8Z,10E,14Z,17Z)-OH(12)); PC(16:1(9Z)/20:5(5Z,8Z,11Z,14Z,16E)-OH(18)); PC(16:1(9Z)/20:5(5Z,8Z,11Z,14Z,16E)-OH(18R)); PC(16:1(9Z)/20:5(6E,8Z,11Z,14Z,17Z)-OH(5)); PC(16:1(9Z)/20:5(7Z,9Z,11E,13E,17Z)-3OH(5,6,15)); PC(16:1(9Z)/22:5(4Z,7Z,10Z,13Z,19Z)-O(16,17)); PC(16:1(9Z)/22:6(4Z,7Z,10Z,12E,16Z,19Z)-OH(14)); PC(16:1(9Z)/22:6(4Z,7Z,10Z,13E,15E,19Z)-OH(17)); PC(16:1(9Z)/22:6(4Z,7Z,11E,13Z,15E,19Z)-2OH(10S,17)); PC(16:1(9Z)/22:6(4Z,8Z,10Z,13Z,16Z,19Z)-OH(7)); PC(16:1(9Z)/22:6(5Z,7Z,10Z,13Z,16Z,19Z)-OH(4)); PC(16:1(9Z)/22:6(5Z,8E,10Z,13Z,15E,19Z)-2OH(7S, 17S)); PC(16:1(9Z)/5-iso PGF2VI); PC(16:1(9Z)/6 keto-PGF1alpha); PC(16:1(9Z)/LTE4); PC(16:1(9Z)/PGD1); PC(16:1(9Z)/PGD2); PC(16:1(9Z)/PGE1); PC(16:1(9Z)/PGE2); PC(16:1(9Z)/PGF1alpha); PC(16:1(9Z)/PGF2alpha); PC(16:1(9Z)/PGJ2); PC(16:1(9Z)/TXB2); PC(17:0/18:1(12Z)-2OH(9,10)); PC(17:0/18:1(12Z)-O(9S,10R)); PC(17:0/18:1(9Z)-O(12,13)); PC(17:0/18:2(10E,12Z)+=O(9)); PC(17:0/18:2(9Z,11E)+=O(13)); PC(17:0/18:3(10,12,15)-OH(9)); PC(17:0/18:3(9,11,15)-OH(13)); PC(17:0/20:3(5Z,11Z,14Z)-O(8,9)); PC(17:0/20:3(5Z,8Z,11Z)-O(14R,15S)); PC(17:0/20:3(5Z,8Z,14Z)-O(11S,12R)); PC(17:0/20:3(6,8,11)-OH(5)); PC(17:0/20:3(8Z,11Z,14Z)-2OH(5,6)); PC(17:0/20:3(8Z,11Z,14Z)-O(5,6)); PC(17:0/20:4(5E,8Z,12Z,14Z)-OH(11R)); PC(17:0/20:4(5Z,7E,11Z,14Z)-OH(9)); PC(17:0/20:4(5Z,8Z,10E,14Z)-OH(12S)); PC(17:0/20:4(5Z,8Z,11Z,13E)+=O(15)); PC(17:0/20:4(5Z,8Z,11Z,13E)-OH(15S)); PC(17:0/20:4(5Z,8Z,11Z,14Z)-OH(16R)); PC(17:0/20:4(5Z,8Z,11Z,14Z)-OH(17)); PC(17:0/20:4(5Z,8Z,11Z,14Z)-OH(18R)); PC(17:0/20:4(5Z,8Z,11Z,14Z)-OH(19S)); PC(17:0/20:4(5Z,8Z,11Z,14Z)-OH(20)); PC(17:0/20:4(6E,8Z,11Z,13E)-2OH(5S,15S)); PC(17:0/20:4(6E,8Z,11Z,14Z)+=O(5)); PC(17:0/20:4(6E,8Z,11Z,14Z)-OH(5S)); PC(17:0/20:4(6Z,8E,10E,14Z)-2OH(5S,12R)); PC(17:0/20:4(7E,9E,11Z,13E)-3OH(5S,6R,15S)); PC(17:0/20:4(8Z,11Z,14Z,17Z)-2OH(5S,6R)); PC(17:0/20:5(5Z,8Z,10E,14Z,17Z)-OH(12)); PC(17:0/20:5(5Z,8Z,11Z,14Z,16E)-OH(18)); PC(17:0/20:5(5Z,8Z,11Z,14Z,16E)-OH(18R)); PC(17:0/20:5(6E,8Z,11Z,14Z,17Z)-OH(5)); PC(17:0/20:5(7Z,9Z,11E,13E,17Z)-3OH(5,6,15)); PC(17:0/22:5(4Z,7Z,10Z,13Z,19Z)-O(16,17)); PC(17:0/22:6(4Z,7Z,10Z,12E,16Z,19Z)-OH(14)); PC(17:0/22:6(4Z,7Z,10Z,13E,15E,19Z)-OH(17)); PC(17:0/22:6(4Z,7Z,10Z,13Z,16Z,19Z)); PC(17:0/22:6(4Z,7Z,11E,13Z,15E,19Z)-2OH(10S,17)); PC(17:0/22:6(4Z,8Z,10Z,13Z,16Z,19Z)-OH(7)); PC(17:0/22:6(5Z,7Z,10Z,13Z,16Z,19Z)-OH(4)); PC(17:0/22:6(5Z,8E,10Z,13Z,15E,19Z)-2OH(7S, 17S)); PC(17:0/5-iso PGF2VI); PC(17:0/6 keto-PGF1alpha); PC(17:0/LTE4); PC(17:0/PGD1); PC(17:0/PGD2); PC(17:0/PGE1); PC(17:0/PGE2); PC(17:0/PGF1alpha); PC(17:0/PGF2alpha); PC(17:0/PGJ2); PC(17:0/TXB2); PC(17:2(9Z,12Z)/0:0); PC(17:2(9Z,12Z)/22:4(7Z,10Z,13Z,16Z)); PC(18:0/18:1(12Z)-2OH(9,10)); PC(18:0/18:1(12Z)-O(9S,10R)); PC(18:0/18:1(9Z)-O(12,13)); PC(18:0/18:2(10E,12Z)+=O(9)); PC(18:0/18:2(9Z,11E)+=O(13)); PC(18:0/18:3(10,12,15)-OH(9)); PC(18:0/18:3(9,11,15)-OH(13)); PC(18:0/20:3(5Z,11Z,14Z)-O(8,9)); PC(18:0/20:3(5Z,8Z,11Z)-O(14R,15S)); PC(18:0/20:3(5Z,8Z,14Z)-O(11S,12R)); PC(18:0/20:3(6,8,11)-OH(5)); PC(18:0/20:3(8Z,11Z,14Z)-2OH(5,6)); PC(18:0/20:3(8Z,11Z,14Z)-O(5,6)); PC(18:0/20:4(5E,8Z,12Z,14Z)-OH(11R)); PC(18:0/20:4(5Z,7E,11Z,14Z)-OH(9)); PC(18:0/20:4(5Z,8Z,10E,14Z)-OH(12S)); PC(18:0/20:4(5Z,8Z,11Z,13E)+=O(15)); PC(18:0/20:4(5Z,8Z,11Z,13E)-OH(15S)); PC(18:0/20:4(5Z,8Z,11Z,14Z)-OH(16R)); PC(18:0/20:4(5Z,8Z,11Z,14Z)-OH(17)); PC(18:0/20:4(5Z,8Z,11Z,14Z)-OH(18R)); PC(18:0/20:4(5Z,8Z,11Z,14Z)-OH(19S)); PC(18:0/20:4(5Z,8Z,11Z,14Z)-OH(20)); PC(18:0/20:4(6E,8Z,11Z,13E)-2OH(5S,15S)); PC(18:0/20:4(6E,8Z,11Z,14Z)+=O(5)); PC(18:0/20:4(6E,8Z,11Z,14Z)-OH(5S)); PC(18:0/20:4(6Z,8E,10E,14Z)-2OH(5S,12R)); PC(18:0/20:4(7E,9E,11Z,13E)-3OH(5S,6R,15S)); PC(18:0/20:4(8Z,11Z,14Z,17Z)-2OH(5S,6R)); PC(18:0/20:5(5Z,8Z,10E,14Z,17Z)-OH(12)); PC(18:0/20:5(5Z,8Z,11Z,14Z,16E)-OH(18)); PC(18:0/20:5(5Z,8Z,11Z,14Z,16E)-OH(18R)); PC(18:0/20:5(6E,8Z,11Z,14Z,17Z)-OH(5)); PC(18:0/20:5(7Z,9Z,11E,13E,17Z)-3OH(5,6,15)); PC(18:0/22:5(4Z,7Z,10Z,13Z,19Z)-O(16,17)); PC(18:0/22:6(4Z,7Z,10Z,12E,16Z,19Z)-OH(14)); PC(18:0/22:6(4Z,7Z,10Z,13E,15E,19Z)-OH(17)); PC(18:0/22:6(4Z,7Z,11E,13Z,15E,19Z)-2OH(10S,17)); PC(18:0/22:6(4Z,8Z,10Z,13Z,16Z,19Z)-OH(7)); PC(18:0/22:6(5Z,7Z,10Z,13Z,16Z,19Z)-OH(4)); PC(18:0/22:6(5Z,8E,10Z,13Z,15E,19Z)-2OH(7S, 17S)); PC(18:0/5-iso PGF2VI); PC(18:0/6 keto-PGF1alpha); PC(18:0/LTE4); PC(18:0/PGD1); PC(18:0/PGD2); PC(18:0/PGE1); PC(18:0/PGE2); PC(18:0/PGF1alpha); PC(18:0/PGF2alpha); PC(18:0/PGJ2); PC(18:0/TXB2); PC(18:1(11Z)/18:1(12Z)-2OH(9,10)); PC(18:1(11Z)/18:1(12Z)-O(9S,10R)); PC(18:1(11Z)/18:1(9Z)-O(12,13)); PC(18:1(11Z)/18:2(10E,12Z)+=O(9)); PC(18:1(11Z)/18:2(9Z,11E)+=O(13)); PC(18:1(11Z)/18:3(10,12,15)-OH(9)); PC(18:1(11Z)/18:3(9,11,15)-OH(13)); PC(18:1(11Z)/20:3(5Z,11Z,14Z)-O(8,9)); PC(18:1(11Z)/20:3(5Z,8Z,11Z)-O(14R,15S)); PC(18:1(11Z)/20:3(5Z,8Z,14Z)-O(11S,12R)); PC(18:1(11Z)/20:3(6,8,11)-OH(5)); PC(18:1(11Z)/20:3(8Z,11Z,14Z)-2OH(5,6)); PC(18:1(11Z)/20:3(8Z,11Z,14Z)-O(5,6)); PC(18:1(11Z)/20:4(5E,8Z,12Z,14Z)-OH(11R)); PC(18:1(11Z)/20:4(5Z,7E,11Z,14Z)-OH(9)); PC(18:1(11Z)/20:4(5Z,8Z,10E,14Z)-OH(12S)); PC(18:1(11Z)/20:4(5Z,8Z,11Z,13E)+=O(15)); PC(18:1(11Z)/20:4(5Z,8Z,11Z,13E)-OH(15S)); PC(18:1(11Z)/20:4(5Z,8Z,11Z,14Z)-OH(16R)); PC(18:1(11Z)/20:4(5Z,8Z,11Z,14Z)-OH(17)); PC(18:1(11Z)/20:4(5Z,8Z,11Z,14Z)-OH(18R)); PC(18:1(11Z)/20:4(5Z,8Z,11Z,14Z)-OH(19S)); PC(18:1(11Z)/20:4(5Z,8Z,11Z,14Z)-OH(20)); PC(18:1(11Z)/20:4(6E,8Z,11Z,13E)-2OH(5S,15S)); PC(18:1(11Z)/20:4(6E,8Z,11Z,14Z)+=O(5)); PC(18:1(11Z)/20:4(6E,8Z,11Z,14Z)-OH(5S)); PC(18:1(11Z)/20:4(6Z,8E,10E,14Z)-2OH(5S,12R)); PC(18:1(11Z)/20:4(7E,9E,11Z,13E)-3OH(5S,6R,15S)); PC(18:1(11Z)/20:4(8Z,11Z,14Z,17Z)-2OH(5S,6R)); PC(18:1(11Z)/20:5(5Z,8Z,10E,14Z,17Z)-OH(12)); PC(18:1(11Z)/20:5(5Z,8Z,11Z,14Z,16E)-OH(18)); PC(18:1(11Z)/20:5(5Z,8Z,11Z,14Z,16E)-OH(18R)); PC(18:1(11Z)/20:5(6E,8Z,11Z,14Z,17Z)-OH(5)); PC(18:1(11Z)/20:5(7Z,9Z,11E,13E,17Z)-3OH(5,6,15)); PC(18:1(11Z)/22:5(4Z,7Z,10Z,13Z,19Z)-O(16,17)); PC(18:1(11Z)/22:6(4Z,7Z,10Z,12E,16Z,19Z)-OH(14)); PC(18:1(11Z)/22:6(4Z,7Z,10Z,13E,15E,19Z)-OH(17)); PC(18:1(11Z)/22:6(4Z,7Z,11E,13Z,15E,19Z)-2OH(10S,17)); PC(18:1(11Z)/22:6(4Z,8Z,10Z,13Z,16Z,19Z)-OH(7)); PC(18:1(11Z)/22:6(5Z,7Z,10Z,13Z,16Z,19Z)-OH(4)); PC(18:1(11Z)/22:6(5Z,8E,10Z,13Z,15E,19Z)-2OH(7S, 17S)); PC(18:1(11Z)/5-iso PGF2VI); PC(18:1(11Z)/6 keto-PGF1alpha); PC(18:1(11Z)/LTE4); PC(18:1(11Z)/PGD1); PC(18:1(11Z)/PGD2); PC(18:1(11Z)/PGE1); PC(18:1(11Z)/PGE2); PC(18:1(11Z)/PGF1alpha); PC(18:1(11Z)/PGF2alpha); PC(18:1(11Z)/PGJ2); PC(18:1(11Z)/TXB2); PC(18:1(12Z)-2OH(9,10)/14:0); PC(18:1(12Z)-2OH(9,10)/14:1(9Z)); PC(18:1(12Z)-2OH(9,10)/15:0); PC(18:1(12Z)-2OH(9,10)/16:0); PC(18:1(12Z)-2OH(9,10)/16:1(9Z)); PC(18:1(12Z)-2OH(9,10)/17:0); PC(18:1(12Z)-2OH(9,10)/18:0); PC(18:1(12Z)-2OH(9,10)/18:1(11Z)); PC(18:1(12Z)-2OH(9,10)/18:1(9Z)); PC(18:1(12Z)-2OH(9,10)/18:2(9Z,12Z)); PC(18:1(12Z)-2OH(9,10)/18:3(6Z,9Z,12Z)); PC(18:1(12Z)-2OH(9,10)/18:3(9Z,12Z,15Z)); PC(18:1(12Z)-2OH(9,10)/18:4(6Z,9Z,12Z,15Z)); PC(18:1(12Z)-2OH(9,10)/20:0); PC(18:1(12Z)-2OH(9,10)/20:1(11Z)); PC(18:1(12Z)-2OH(9,10)/20:2(11Z,14Z)); PC(18:1(12Z)-2OH(9,10)/20:3(5Z,8Z,11Z)); PC(18:1(12Z)-2OH(9,10)/20:3(8Z,11Z,14Z)); PC(18:1(12Z)-2OH(9,10)/20:4(5Z,8Z,11Z,14Z)); PC(18:1(12Z)-2OH(9,10)/20:4(8Z,11Z,14Z,17Z)); PC(18:1(12Z)-2OH(9,10)/20:5(5Z,8Z,11Z,14Z,17Z)); PC(18:1(12Z)-2OH(9,10)/22:0); PC(18:1(12Z)-2OH(9,10)/22:1(13Z)); PC(18:1(12Z)-2OH(9,10)/22:2(13Z,16Z)); PC(18:1(12Z)-2OH(9,10)/22:3(10Z,13Z,16Z)); PC(18:1(12Z)-2OH(9,10)/22:4(7Z,10Z,13Z,16Z)); PC(18:1(12Z)-2OH(9,10)/22:5(4Z,7Z,10Z,13Z,16Z)); PC(18:1(12Z)-2OH(9,10)/22:5(7Z,10Z,13Z,16Z,19Z)); PC(18:1(12Z)-2OH(9,10)/22:6(4Z,7Z,10Z,13Z,16Z,19Z)); PC(18:1(12Z)-2OH(9,10)/24:0); PC(18:1(12Z)-2OH(9,10)/24:1(15Z)); PC(18:1(12Z)-2OH(9,10)/2:0); PC(18:1(12Z)-2OH(9,10)/DiMe(11,3)); PC(18:1(12Z)-2OH(9,10)/DiMe(11,5)); PC(18:1(12Z)-2OH(9,10)/DiMe(13,5)); PC(18:1(12Z)-2OH(9,10)/DiMe(9,3)); PC(18:1(12Z)-2OH(9,10)/DiMe(9,5)); PC(18:1(12Z)-2OH(9,10)/P-16:0); PC(18:1(12Z)-2OH(9,10)/P-18:0); PC(18:1(12Z)-2OH(9,10)/P-18:1(11Z)); PC(18:1(12Z)-2OH(9,10)/P-18:1(9Z)); PC(18:1(12Z)-O(9S,10R)/14:0); PC(18:1(12Z)-O(9S,10R)/14:1(9Z)); PC(18:1(12Z)-O(9S,10R)/15:0); PC(18:1(12Z)-O(9S,10R)/16:0); PC(18:1(12Z)-O(9S,10R)/16:1(9Z)); PC(18:1(12Z)-O(9S,10R)/17:0); PC(18:1(12Z)-O(9S,10R)/18:0); PC(18:1(12Z)-O(9S,10R)/18:1(11Z)); PC(18:1(12Z)-O(9S,10R)/18:1(9Z)); PC(18:1(12Z)-O(9S,10R)/18:2(9Z,12Z)); PC(18:1(12Z)-O(9S,10R)/18:3(6Z,9Z,12Z)); PC(18:1(12Z)-O(9S,10R)/18:3(9Z,12Z,15Z)); PC(18:1(12Z)-O(9S,10R)/18:4(6Z,9Z,12Z,15Z)); PC(18:1(12Z)-O(9S,10R)/20:0); PC(18:1(12Z)-O(9S,10R)/20:1(11Z)); PC(18:1(12Z)-O(9S,10R)/20:2(11Z,14Z)); PC(18:1(12Z)-O(9S,10R)/20:3(5Z,8Z,11Z)); PC(18:1(12Z)-O(9S,10R)/20:3(8Z,11Z,14Z)); PC(18:1(12Z)-O(9S,10R)/20:4(5Z,8Z,11Z,14Z)); PC(18:1(12Z)-O(9S,10R)/20:4(8Z,11Z,14Z,17Z)); PC(18:1(12Z)-O(9S,10R)/20:5(5Z,8Z,11Z,14Z,17Z)); PC(18:1(12Z)-O(9S,10R)/22:0); PC(18:1(12Z)-O(9S,10R)/22:1(13Z)); PC(18:1(12Z)-O(9S,10R)/22:2(13Z,16Z)); PC(18:1(12Z)-O(9S,10R)/22:3(10Z,13Z,16Z)); PC(18:1(12Z)-O(9S,10R)/22:4(7Z,10Z,13Z,16Z)); PC(18:1(12Z)-O(9S,10R)/22:5(4Z,7Z,10Z,13Z,16Z)); PC(18:1(12Z)-O(9S,10R)/22:5(7Z,10Z,13Z,16Z,19Z)); PC(18:1(12Z)-O(9S,10R)/22:6(4Z,7Z,10Z,13Z,16Z,19Z)); PC(18:1(12Z)-O(9S,10R)/24:0); PC(18:1(12Z)-O(9S,10R)/24:1(15Z)); PC(18:1(12Z)-O(9S,10R)/2:0); PC(18:1(12Z)-O(9S,10R)/DiMe(11,3)); PC(18:1(12Z)-O(9S,10R)/DiMe(11,5)); PC(18:1(12Z)-O(9S,10R)/DiMe(13,5)); PC(18:1(12Z)-O(9S,10R)/DiMe(9,3)); PC(18:1(12Z)-O(9S,10R)/DiMe(9,5)); PC(18:1(12Z)-O(9S,10R)/P-16:0); PC(18:1(12Z)-O(9S,10R)/P-18:0); PC(18:1(12Z)-O(9S,10R)/P-18:1(11Z)); PC(18:1(12Z)-O(9S,10R)/P-18:1(9Z)); PC(18:1(6Z)/0:0); PC(18:1(9Z)-O(12,13)/14:0); PC(18:1(9Z)-O(12,13)/14:1(9Z)); PC(18:1(9Z)-O(12,13)/15:0); PC(18:1(9Z)-O(12,13)/16:0); PC(18:1(9Z)-O(12,13)/16:1(9Z)); PC(18:1(9Z)-O(12,13)/17:0); PC(18:1(9Z)-O(12,13)/18:0); PC(18:1(9Z)-O(12,13)/18:1(11Z)); PC(18:1(9Z)-O(12,13)/18:1(9Z)); PC(18:1(9Z)-O(12,13)/18:2(9Z,12Z)); PC(18:1(9Z)-O(12,13)/18:3(6Z,9Z,12Z)); PC(18:1(9Z)-O(12,13)/18:3(9Z,12Z,15Z)); PC(18:1(9Z)-O(12,13)/18:4(6Z,9Z,12Z,15Z)); PC(18:1(9Z)-O(12,13)/20:0); PC(18:1(9Z)-O(12,13)/20:1(11Z)); PC(18:1(9Z)-O(12,13)/20:2(11Z,14Z)); PC(18:1(9Z)-O(12,13)/20:3(5Z,8Z,11Z)); PC(18:1(9Z)-O(12,13)/20:3(8Z,11Z,14Z)); PC(18:1(9Z)-O(12,13)/20:4(5Z,8Z,11Z,14Z)); PC(18:1(9Z)-O(12,13)/20:4(8Z,11Z,14Z,17Z)); PC(18:1(9Z)-O(12,13)/20:5(5Z,8Z,11Z,14Z,17Z)); PC(18:1(9Z)-O(12,13)/22:0); PC(18:1(9Z)-O(12,13)/22:1(13Z)); PC(18:1(9Z)-O(12,13)/22:2(13Z,16Z)); PC(18:1(9Z)-O(12,13)/22:3(10Z,13Z,16Z)); PC(18:1(9Z)-O(12,13)/22:4(7Z,10Z,13Z,16Z)); PC(18:1(9Z)-O(12,13)/22:5(4Z,7Z,10Z,13Z,16Z)); PC(18:1(9Z)-O(12,13)/22:5(7Z,10Z,13Z,16Z,19Z)); PC(18:1(9Z)-O(12,13)/22:6(4Z,7Z,10Z,13Z,16Z,19Z)); PC(18:1(9Z)-O(12,13)/24:0); PC(18:1(9Z)-O(12,13)/24:1(15Z)); PC(18:1(9Z)-O(12,13)/2:0); PC(18:1(9Z)-O(12,13)/DiMe(11,3)); PC(18:1(9Z)-O(12,13)/DiMe(11,5)); PC(18:1(9Z)-O(12,13)/DiMe(13,5)); PC(18:1(9Z)-O(12,13)/DiMe(9,3)); PC(18:1(9Z)-O(12,13)/DiMe(9,5)); PC(18:1(9Z)-O(12,13)/P-16:0); PC(18:1(9Z)-O(12,13)/P-18:0); PC(18:1(9Z)-O(12,13)/P-18:1(11Z)); PC(18:1(9Z)-O(12,13)/P-18:1(9Z)); PC(18:1(9Z)/17:0); PC(18:1(9Z)/18:1(12Z)-2OH(9,10)); PC(18:1(9Z)/18:1(12Z)-O(9S,10R)); PC(18:1(9Z)/18:1(9Z)-O(12,13)); PC(18:1(9Z)/18:2(10E,12Z)+=O(9)); PC(18:1(9Z)/18:2(6Z,9Z)); PC(18:1(9Z)/18:2(9Z,11E)+=O(13)); PC(18:1(9Z)/18:3(10,12,15)-OH(9)); PC(18:1(9Z)/18:3(9,11,15)-OH(13)); PC(18:1(9Z)/20:3(5Z,11Z,14Z)-O(8,9)); PC(18:1(9Z)/20:3(5Z,8Z,11Z)-O(14R,15S)); PC(18:1(9Z)/20:3(5Z,8Z,14Z)-O(11S,12R)); PC(18:1(9Z)/20:3(6,8,11)-OH(5)); PC(18:1(9Z)/20:3(8Z,11Z,14Z)-2OH(5,6)); PC(18:1(9Z)/20:3(8Z,11Z,14Z)-O(5,6)); PC(18:1(9Z)/20:4(5E,8Z,12Z,14Z)-OH(11R)); PC(18:1(9Z)/20:4(5Z,7E,11Z,14Z)-OH(9)); PC(18:1(9Z)/20:4(5Z,8Z,10E,14Z)-OH(12S)); PC(18:1(9Z)/20:4(5Z,8Z,11Z,13E)+=O(15)); PC(18:1(9Z)/20:4(5Z,8Z,11Z,13E)-OH(15S)); PC(18:1(9Z)/20:4(5Z,8Z,11Z,14Z)-OH(16R)); PC(18:1(9Z)/20:4(5Z,8Z,11Z,14Z)-OH(17)); PC(18:1(9Z)/20:4(5Z,8Z,11Z,14Z)-OH(18R)); PC(18:1(9Z)/20:4(5Z,8Z,11Z,14Z)-OH(19S)); PC(18:1(9Z)/20:4(5Z,8Z,11Z,14Z)-OH(20)); PC(18:1(9Z)/20:4(6E,8Z,11Z,13E)-2OH(5S,15S)); PC(18:1(9Z)/20:4(6E,8Z,11Z,14Z)+=O(5)); PC(18:1(9Z)/20:4(6E,8Z,11Z,14Z)-OH(5S)); PC(18:1(9Z)/20:4(6Z,8E,10E,14Z)-2OH(5S,12R)); PC(18:1(9Z)/20:4(7E,9E,11Z,13E)-3OH(5S,6R,15S)); PC(18:1(9Z)/20:4(8Z,11Z,14Z,17Z)-2OH(5S,6R)); PC(18:1(9Z)/20:5(5Z,8Z,10E,14Z,17Z)-OH(12)); PC(18:1(9Z)/20:5(5Z,8Z,11Z,14Z,16E)-OH(18)); PC(18:1(9Z)/20:5(5Z,8Z,11Z,14Z,16E)-OH(18R)); PC(18:1(9Z)/20:5(6E,8Z,11Z,14Z,17Z)-OH(5)); PC(18:1(9Z)/20:5(7Z,9Z,11E,13E,17Z)-3OH(5,6,15)); PC(18:1(9Z)/22:5(4Z,7Z,10Z,13Z,19Z)-O(16,17)); PC(18:1(9Z)/22:6(4Z,7Z,10Z,12E,16Z,19Z)-OH(14)); PC(18:1(9Z)/22:6(4Z,7Z,10Z,13E,15E,19Z)-OH(17)); PC(18:1(9Z)/22:6(4Z,7Z,11E,13Z,15E,19Z)-2OH(10S,17)); PC(18:1(9Z)/22:6(4Z,8Z,10Z,13Z,16Z,19Z)-OH(7)); PC(18:1(9Z)/22:6(5Z,7Z,10Z,13Z,16Z,19Z)-OH(4)); PC(18:1(9Z)/22:6(5Z,8E,10Z,13Z,15E,19Z)-2OH(7S, 17S)); PC(18:1(9Z)/5-iso PGF2VI); PC(18:1(9Z)/6 keto-PGF1alpha); PC(18:1(9Z)/LTE4); PC(18:1(9Z)/PGD1); PC(18:1(9Z)/PGD2); PC(18:1(9Z)/PGE1); PC(18:1(9Z)/PGE2); PC(18:1(9Z)/PGF1alpha); PC(18:1(9Z)/PGF2alpha); PC(18:1(9Z)/PGJ2); PC(18:1(9Z)/TXB2); PC(18:2(10E,12Z)+=O(9)/14:0); PC(18:2(10E,12Z)+=O(9)/14:1(9Z)); PC(18:2(10E,12Z)+=O(9)/15:0); PC(18:2(10E,12Z)+=O(9)/16:0); PC(18:2(10E,12Z)+=O(9)/16:1(9Z)); PC(18:2(10E,12Z)+=O(9)/17:0); PC(18:2(10E,12Z)+=O(9)/18:0); PC(18:2(10E,12Z)+=O(9)/18:1(11Z)); PC(18:2(10E,12Z)+=O(9)/18:1(9Z)); PC(18:2(10E,12Z)+=O(9)/18:2(9Z,12Z)); PC(18:2(10E,12Z)+=O(9)/18:3(6Z,9Z,12Z)); PC(18:2(10E,12Z)+=O(9)/18:3(9Z,12Z,15Z)); PC(18:2(10E,12Z)+=O(9)/18:4(6Z,9Z,12Z,15Z)); PC(18:2(10E,12Z)+=O(9)/20:0); PC(18:2(10E,12Z)+=O(9)/20:1(11Z)); PC(18:2(10E,12Z)+=O(9)/20:2(11Z,14Z)); PC(18:2(10E,12Z)+=O(9)/20:3(5Z,8Z,11Z)); PC(18:2(10E,12Z)+=O(9)/20:3(8Z,11Z,14Z)); PC(18:2(10E,12Z)+=O(9)/20:4(5Z,8Z,11Z,14Z)); PC(18:2(10E,12Z)+=O(9)/20:4(8Z,11Z,14Z,17Z)); PC(18:2(10E,12Z)+=O(9)/20:5(5Z,8Z,11Z,14Z,17Z)); PC(18:2(10E,12Z)+=O(9)/22:0); PC(18:2(10E,12Z)+=O(9)/22:1(13Z)); PC(18:2(10E,12Z)+=O(9)/22:2(13Z,16Z)); PC(18:2(10E,12Z)+=O(9)/22:3(10Z,13Z,16Z)); PC(18:2(10E,12Z)+=O(9)/22:4(7Z,10Z,13Z,16Z)); PC(18:2(10E,12Z)+=O(9)/22:5(4Z,7Z,10Z,13Z,16Z)); PC(18:2(10E,12Z)+=O(9)/22:5(7Z,10Z,13Z,16Z,19Z)); PC(18:2(10E,12Z)+=O(9)/22:6(4Z,7Z,10Z,13Z,16Z,19Z)); PC(18:2(10E,12Z)+=O(9)/24:0); PC(18:2(10E,12Z)+=O(9)/24:1(15Z)); PC(18:2(10E,12Z)+=O(9)/2:0); PC(18:2(10E,12Z)+=O(9)/DiMe(11,3)); PC(18:2(10E,12Z)+=O(9)/DiMe(11,5)); PC(18:2(10E,12Z)+=O(9)/DiMe(13,5)); PC(18:2(10E,12Z)+=O(9)/DiMe(9,3)); PC(18:2(10E,12Z)+=O(9)/DiMe(9,5)); PC(18:2(10E,12Z)+=O(9)/P-16:0); PC(18:2(10E,12Z)+=O(9)/P-18:0); PC(18:2(10E,12Z)+=O(9)/P-18:1(11Z)); PC(18:2(10E,12Z)+=O(9)/P-18:1(9Z)); PC(18:2(9Z,11E)+=O(13)/14:0); PC(18:2(9Z,11E)+=O(13)/14:1(9Z)); PC(18:2(9Z,11E)+=O(13)/15:0); PC(18:2(9Z,11E)+=O(13)/16:0); PC(18:2(9Z,11E)+=O(13)/16:1(9Z)); PC(18:2(9Z,11E)+=O(13)/17:0); PC(18:2(9Z,11E)+=O(13)/18:0); PC(18:2(9Z,11E)+=O(13)/18:1(11Z)); PC(18:2(9Z,11E)+=O(13)/18:1(9Z)); PC(18:2(9Z,11E)+=O(13)/18:2(9Z,12Z)); PC(18:2(9Z,11E)+=O(13)/18:3(6Z,9Z,12Z))

Protein: Phospholipase D1 (gene PLD1, UniProt Q13393, HMDBP00082, locus 3q26); also called Choline phosphatase 1, PLD 1, Phosphatidylcholine-hydrolyzing phospholipase D1, hPLD1 (part 4 of 11)